AGORA 1.03 Anaerococcus prevotii DSM 20548: Galactose metabolism
Organism: Anaerococcus prevotii DSM 20548
7 reactions and 5 genes.

1. galactose-6-phosphate isomerase
   6-Phospho-D-galactose ⇌ D-Tagatose 6-phosphate  (cytosol)
   Genes: g.2043.peg.138 or g.2043.peg.279

2. b-galactosidase, EC 3.2.1.108, 3.2.1.23
   H2O + Lactose → D-Galactose + D-glucose  (cytosol)
   Genes: g.2043.peg.910 or g.2043.peg.910

3. Galactokinase
   ATP + D-Galactose → ADP + (2R,3R,4S,5R,6R)-3,4,5-trihydroxy-6-(hydroxymethyl)oxan-2-yl phosphate + H+  (cytosol)

4. UDPglucose-Hexose-1-Phosphate Uridylyltransferase, EC 2.7.7.12
   (2R,3R,4S,5R,6R)-3,4,5-trihydroxy-6-(hydroxymethyl)oxan-2-yl phosphate + UDPglucose ⇌ D-Glucose 1-phosphate + UDP-D-galactose(2-)  (cytosol)

5. UTP-glucose-1-phosphate uridylyltransferase (irreversible), EC 2.7.7.64, 2.7.7.9
   D-Glucose 1-phosphate + H+ + UTP → Diphosphate + UDPglucose  (cytosol)

6. UDPglucose 4-Epimerase, EC 5.1.3.2
   UDPglucose ⇌ UDP-D-galactose(2-)  (cytosol)
   Genes: g.2043.peg.98

7. Tagatose-bisphosphate aldolase, EC 4.1.2.40
   D-Tagatose 1,6-biphosphate ⇌ Dihydroxyacetone phosphate + Glyceraldehyde 3-phosphate  (cytosol)
   Genes: g.2043.peg.983

Genes: g.2043.peg.138, g.2043.peg.279, g.2043.peg.910, g.2043.peg.983, g.2043.peg.98